Pathway: Biosynthesis of cofactors - Vanessa cardui (painted lady)
KEGG pathway vcd01240
Organism: Vanessa cardui (painted lady) (Eukaryotes > Animals > Insects > Lepidoptera)
Derived from the reference map by orthology, which does not show that the pathway is active here.
Class: Pathway map

## Heme biosynthesis, animals and fungi, glycine => heme (module M00868, complete in this genome)
1. Glycine => 5-Aminolevulinate. Succinyl-CoA + Glycine <=> 5-Aminolevulinate + CoA + CO2 (R00830, EC 2.3.1.37). Catalysed by 5-aminolevulinate synthase: Alas (124532252).
2. 5-Aminolevulinate => Porphobilinogen. 2 5-Aminolevulinate <=> Porphobilinogen + 2 H2O (R00036, EC 4.2.1.24). Catalysed by porphobilinogen synthase: 124537915.
3. Porphobilinogen => Hydroxymethylbilane. 4 Porphobilinogen + H2O <=> Hydroxymethylbilane + 4 Ammonia (R00084, EC 2.5.1.61). Catalysed by hydroxymethylbilane synthase: l(3)02640 (124540757).
4. Hydroxymethylbilane => Uroporphyrinogen III. Hydroxymethylbilane <=> Uroporphyrinogen III + H2O (R03165, EC 4.2.1.75). Catalysed by uroporphyrinogen-III synthase: Uros1 (124537493).
5. Uroporphyrinogen III => Coproporphyrinogen III. Uroporphyrinogen III <=> Coproporphyrinogen III + 4 CO2 (R03197, EC 4.1.1.37). Catalysed by uroporphyrinogen decarboxylase: Urod (124544167).
6. Coproporphyrinogen III => Protoporphyrinogen IX. Coproporphyrinogen III + Oxygen <=> Protoporphyrinogen IX + 2 CO2 + 2 H2O (R03220, EC 1.3.3.3). Catalysed by coproporphyrinogen III oxidase: Coprox (124543741).
7. Protoporphyrinogen IX => Protoporphyrin. Protoporphyrinogen IX + 3 Oxygen <=> Protoporphyrin + 3 Hydrogen peroxide (R03222, EC 1.3.3.4). Catalysed by protoporphyrinogen/coproporphyrinogen III oxidase: Ppox (124532356).
8. Protoporphyrin => Heme. Protoporphyrin + Fe2+ <=> Heme + 2 H+ (R00310, EC 4.98.1.1). Catalysed by protoporphyrin/coproporphyrin ferrochelatase: FeCH (124542310).

## Ubiquinone biosynthesis, eukaryotes, 4-hydroxybenzoate + polyprenyl-PP => ubiquinone (module M00128, complete in this genome)
1. 4-Hydroxybenzoate + all-trans-Polyprenyl diphosphate => 4-Hydroxy-3-polyprenylbenzoate. all-trans-Polyprenyl diphosphate + 4-Hydroxybenzoate <=> 4-Hydroxy-3-polyprenylbenzoate + Diphosphate (R05000, EC 2.5.1.39). Catalysed by 4-hydroxybenzoate polyprenyltransferase: Coq2 (124542282).
2. 4-Hydroxy-3-polyprenylbenzoate => 3,4-Dihydroxy-5-polyprenylbenzoate. 4-Hydroxy-3-polyprenylbenzoate + 2 Reduced [2Fe-2S] ferredoxin + Oxygen + 2 H+ <=> 3,4-Dihydroxy-5-polyprenylbenzoate + 2 Oxidized [2Fe-2S] ferredoxin + H2O (R08770, EC 1.14.15.45). Catalysed by 4-hydroxy-3-polyprenylbenzoate 5-hydroxylase / 2-methoxy-6-polyprenylphenol 4-hydroxylase: Coq6 (124538188).
3. 3,4-Dihydroxy-5-polyprenylbenzoate => 3-Methoxy-4-hydroxy-5-polyprenylbenzoate. 3,4-Dihydroxy-5-polyprenylbenzoate + S-Adenosyl-L-methionine <=> 3-Methoxy-4-hydroxy-5-polyprenylbenzoate + S-Adenosyl-L-homocysteine (R08771, EC 2.1.1.114). Catalysed by polyprenyldihydroxybenzoate methyltransferase / 3-demethylubiquinol 3-O-methyltransferase: 124543800, 124543900.
4. 3-Methoxy-4-hydroxy-5-polyprenylbenzoate => 2-Polyprenyl-6-methoxyphenol. 3-Methoxy-4-hydroxy-5-polyprenylbenzoate <=> 2-Polyprenyl-6-methoxyphenol + CO2 (R08772, EC 4.1.1.130). Catalysed by 4-hydroxy-3-methoxy-5-polyprenylbenzoate decarboxylase: Coq4 (124537385).
5. 2-Polyprenyl-6-methoxyphenol => 2-Methoxy-6-all-trans-polyprenyl-1,4-benzoquinol. 2-Polyprenyl-6-methoxyphenol + 2 Reduced [2Fe-2S] ferredoxin + Oxygen + 2 H+ <=> 2-Methoxy-6-all-trans-polyprenyl-1,4-benzoquinol + 2 Oxidized [2Fe-2S] ferredoxin + H2O (R13426, EC 1.14.15.46). Catalysed by 4-hydroxy-3-polyprenylbenzoate 5-hydroxylase / 2-methoxy-6-polyprenylphenol 4-hydroxylase: Coq6.
6. 2-Methoxy-6-all-trans-polyprenyl-1,4-benzoquinol => 5-Methoxy-2-methyl-3-(all-trans-polyprenyl)benzene-1,4-diol. S-Adenosyl-L-methionine + 2-Methoxy-6-all-trans-polyprenyl-1,4-benzoquinol <=> S-Adenosyl-L-homocysteine + 5-Methoxy-2-methyl-3-(all-trans-polyprenyl)benzene-1,4-diol (R09737, EC 2.1.1.201). Catalysed by 2-methoxy-6-polyprenyl-1,4-benzoquinol methylase: Coq5 (124532729).
7. 5-Methoxy-2-methyl-3-(all-trans-polyprenyl)benzene-1,4-diol => 2-Polyprenyl-3-methyl-6-methoxy-1,4-benzoquinone. Reaction R13456. No gene is listed for this step.
8. 2-Polyprenyl-3-methyl-6-methoxy-1,4-benzoquinone => 2-Polyprenyl-3-methyl-5-hydroxy-6-methoxy-1,4-benzoquinone. 2-Polyprenyl-3-methyl-6-methoxy-1,4-benzoquinone + NADH + Oxygen <=> 2-Polyprenyl-3-methyl-5-hydroxy-6-methoxy-1,4-benzoquinone + NAD+ + H2O (R13408, EC 1.14.13.253). Catalysed by 3-demethoxyubiquinone 3-hydroxylase (NADH): Coq7 (124537594).
9. 2-Polyprenyl-3-methyl-5-hydroxy-6-methoxy-1,4-benzoquinone => Ubiquinone. 2-Polyprenyl-3-methyl-5-hydroxy-6-methoxy-1,4-benzoquinone + S-Adenosyl-L-methionine <=> Ubiquinone + S-Adenosyl-L-homocysteine (R08781, EC 2.1.1.64). Catalysed by polyprenyldihydroxybenzoate methyltransferase / 3-demethylubiquinol 3-O-methyltransferase: 124543800, 124543900.

## Adenine ribonucleotide biosynthesis, IMP => ADP,ATP (module M00049, complete in this genome)
1. IMP => N6-(1,2-Dicarboxyethyl)-AMP. GTP + IMP + L-Aspartate <=> GDP + Orthophosphate + N6-(1,2-Dicarboxyethyl)-AMP (R01135, EC 6.3.4.4). Catalysed by adenylosuccinate synthase: Adss (124538411).
2. N6-(1,2-Dicarboxyethyl)-AMP => AMP. N6-(1,2-Dicarboxyethyl)-AMP <=> Fumarate + AMP (R01083, EC 4.3.2.2). Catalysed by adenylosuccinate lyase: Adsl (124529873).
3. AMP => ADP. ATP + AMP <=> 2 ADP (R00127, EC 2.7.4.3). Catalysed by adenylate kinase: 124530407, Ak2 (124531208), Ak1 (124531410), 124539265; adenylate kinase: Ak6 (124530513). Alternatively: Nucleoside triphosphate + AMP <=> NDP + ADP (R00333, EC 2.7.4.10). Catalysed by nucleoside-triphosphate--adenylate kinase: 124542701.
4. ADP => ATP. ATP + NDP <=> ADP + Nucleoside triphosphate (R00331, EC 2.7.4.6). Catalysed by nucleoside-diphosphate kinase: nmdyn-D7 (124534527), 124537061, 124541475, awd (124541620).

## Pyrimidine ribonucleotide biosynthesis, UMP => UDP/UTP,CDP/CTP (module M00052, complete in this genome)
1. UMP <=> UDP. ATP + UMP <=> ADP + UDP (R00158, EC 2.7.4.14). Catalysed by UMP-CMP kinase: Dak1 (124537285).
2. UDP <=> UTP. ATP + UDP <=> ADP + UTP (R00156, EC 2.7.4.6). Catalysed by nucleoside-diphosphate kinase: nmdyn-D7, 124537061, 124541475, awd.
3. UTP => CTP. ATP + UTP + Ammonia <=> ADP + Orthophosphate + CTP (R00571, EC 6.3.4.2). Catalysed by CTP synthase: Ctps (124532318). Alternatively: ATP + UTP + L-Glutamine + H2O <=> ADP + Orthophosphate + CTP + L-Glutamate (R00573, EC 6.3.4.2). Catalysed by CTP synthase: Ctps.
4. CTP <=> CDP. ATP + CDP <=> ADP + CTP (R00570, EC 2.7.4.6). Catalysed by nucleoside-diphosphate kinase: nmdyn-D7, 124537061, 124541475, awd.

## C1-unit interconversion, eukaryotes (module M00141, complete in this genome)
1. Tetrahydrofolate => 5,10-Methylenetetrahydrofolate. 5,10-Methylenetetrahydrofolate + Glycine + H2O <=> Tetrahydrofolate + L-Serine (R00945, EC 2.1.2.1). Catalysed by glycine hydroxymethyltransferase: Shmt (124529738).
2. 5,10-Methylenetetrahydrofolate <=> 5,10-Methenyltetrahydrofolate. 5,10-Methylenetetrahydrofolate + NADP+ <=> 5,10-Methenyltetrahydrofolate + NADPH (R01220, EC 1.5.1.5). Catalysed by methylenetetrahydrofolate dehydrogenase (NADP+) / methenyltetrahydrofolate cyclohydrolase / formyltetrahydrofolate synthetase: pug (124538274). Alternatively: 5,10-Methylenetetrahydrofolate + NAD+ <=> 5,10-Methenyltetrahydrofolate + NADH (R01218, EC 1.5.1.15). Catalysed by methylenetetrahydrofolate dehydrogenase(NAD+) / 5,10-methenyltetrahydrofolate cyclohydrolase: Nmdmc (124534777).
3. 5,10-Methenyltetrahydrofolate <=> 10-Formyltetrahydrofolate. 5,10-Methenyltetrahydrofolate + H2O <=> 10-Formyltetrahydrofolate + H+ (R01655, EC 3.5.4.9). Catalysed by methylenetetrahydrofolate dehydrogenase (NADP+) / methenyltetrahydrofolate cyclohydrolase / formyltetrahydrofolate synthetase: pug; methylenetetrahydrofolate dehydrogenase(NAD+) / 5,10-methenyltetrahydrofolate cyclohydrolase: Nmdmc.
4. 10-Formyltetrahydrofolate => Tetrahydrofolate. Tetrahydrofolate + Formate + ATP <=> ADP + Orthophosphate + 10-Formyltetrahydrofolate (R00943, EC 6.3.4.3). Catalysed by methylenetetrahydrofolate dehydrogenase (NADP+) / methenyltetrahydrofolate cyclohydrolase / formyltetrahydrofolate synthetase: pug.

## Coenzyme A biosynthesis, pantothenate => CoA (module M00120, complete in this genome)
1. Pantothenate => D-4'-Phosphopantothenate. ATP + Pantothenate <=> ADP + D-4'-Phosphopantothenate (R03018, EC 2.7.1.33). Catalysed by type II pantothenate kinase: 124540664, fbl (124541763).
2. D-4'-Phosphopantothenate => (R)-4'-Phosphopantothenoyl-L-cysteine. ATP + D-4'-Phosphopantothenate + L-Cysteine <=> AMP + Diphosphate + (R)-4'-Phosphopantothenoyl-L-cysteine (R04230, EC 6.3.2.51). Catalysed by phosphopantothenate---cysteine ligase (ATP): Ppcs (124535353).
3. (R)-4'-Phosphopantothenoyl-L-cysteine => Pantetheine 4'-phosphate. (R)-4'-Phosphopantothenoyl-L-cysteine <=> Pantetheine 4'-phosphate + CO2 (R03269, EC 4.1.1.36). Catalysed by phosphopantothenoylcysteine decarboxylase: Ppcdc (124534021).
4. Pantetheine 4'-phosphate => Dephospho-CoA. ATP + Pantetheine 4'-phosphate <=> Diphosphate + Dephospho-CoA (R03035, EC 2.7.7.3). Catalysed by phosphopantetheine adenylyltransferase / dephospho-CoA kinase: Ppat-Dpck (124534296).
5. Dephospho-CoA => CoA. ATP + Dephospho-CoA <=> ADP + CoA (R00130, EC 2.7.1.24). Catalysed by phosphopantetheine adenylyltransferase / dephospho-CoA kinase: Ppat-Dpck.

## Molybdenum cofactor biosynthesis, GTP => molybdenum cofactor (module M00880, complete in this genome)
1. GTP => (8S)-3',8-Cyclo-7,8-dihydroguanosine 5'-triphosphate. GTP + S-Adenosyl-L-methionine + Reduced acceptor <=> (8S)-3',8-Cyclo-7,8-dihydroguanosine 5'-triphosphate + 5'-Deoxyadenosine + L-Methionine + Acceptor (R09394, EC 4.1.99.22). Catalysed by GTP 3',8-cyclase / cyclic pyranopterin monophosphate synthase: Mocs1 (124543550).
2. (8S)-3',8-Cyclo-7,8-dihydroguanosine 5'-triphosphate => Precursor Z. (8S)-3',8-Cyclo-7,8-dihydroguanosine 5'-triphosphate + H2O <=> Precursor Z + Diphosphate (R11372, EC 4.6.1.17). Catalysed by GTP 3',8-cyclase / cyclic pyranopterin monophosphate synthase: Mocs1.
3. Precursor Z => Molybdopterin. Precursor Z + 2 Thiocarboxy-[sulfur-carrier protein] <=> Molybdopterin + 2 Sulfur-carrier protein (R09395, EC 2.8.1.12). Catalysed by molybdopterin synthase catalytic subunit: Mocs2B (124538540).
4. Molybdopterin => Adenylated molybdopterin. ATP + Molybdopterin <=> Diphosphate + Adenylated molybdopterin (R09726, EC 2.7.7.75). Catalysed by gephyrin: cin (124532783).
5. Adenylated molybdopterin => Molybdoenzyme molybdenum cofactor. Adenylated molybdopterin + Molybdate <=> Molybdoenzyme molybdenum cofactor + AMP + H2O (R09735, EC 2.10.1.1). Catalysed by gephyrin: cin.

## Lipoic acid biosynthesis, animals and bacteria, octanoyl-ACP => dihydrolipoyl-H => dihydrolipoyl-E2 (module M00883, complete in this genome)
1. Octanoyl-[acp] => [Glycine cleavage system H]-N6-octanoyl-L-lysine. Octanoyl-[acp] + Glycine cleavage system H <=> [Glycine cleavage system H]-N6-octanoyl-L-lysine + Acyl-carrier protein (R12428, EC 2.3.1.181). Catalysed by lipoyl(octanoyl) transferase 2: Lipt2 (124538144).
2. [Glycine cleavage system H]-N6-octanoyl-L-lysine => Dihydrolipoylprotein. [Glycine cleavage system H]-N6-octanoyl-L-lysine + [Fe-S] cluster scaffold protein carrying a [4Fe-4S]2+ cluster + 2 S-Adenosyl-L-methionine + 2 Reduced [2Fe-2S] ferredoxin + 8 H+ <=> Dihydrolipoylprotein + [Fe-S] cluster scaffold protein + 2 Hydrogen sulfide + 4 Fe2+ + 2 L-Methionine + 2 5'-Deoxyadenosine + 2 Oxidized [2Fe-2S] ferredoxin (R12424, EC 2.8.1.8). Catalysed by lipoyl synthase: Las (124544395).
3. Dihydrolipoylprotein => Enzyme N6-(dihydrolipoyl)lysine. Dihydrolipoylprotein + Lipoyl-carrier protein E2 <=> Glycine cleavage system H + Enzyme N6-(dihydrolipoyl)lysine (R12432, EC 2.3.1.204). Catalysed by lipoyltransferase 1: Lipt1 (124544451).

## Glutathione biosynthesis, glutamate => glutathione (module M00118, complete in this genome)
1. L-Glutamate => gamma-L-Glutamyl-L-cysteine. ATP + L-Glutamate + L-Cysteine <=> ADP + Orthophosphate + gamma-L-Glutamyl-L-cysteine (R00894, EC 6.3.2.2). Catalysed by glutamate---cysteine ligase catalytic subunit: Gclc (124537244); glutamate---cysteine ligase regulatory subunit: Gclm (124540154).
2. gamma-L-Glutamyl-L-cysteine => Glutathione. ATP + gamma-L-Glutamyl-L-cysteine + Glycine <=> ADP + Orthophosphate + Glutathione (R00497, EC 6.3.2.3). Catalysed by glutathione synthase: 124540125.

## Ascorbate biosynthesis, animals, glucose-1P => ascorbate (module M00129, partly present)
1. D-Glucose 1-phosphate => UDP-glucose. UTP + D-Glucose 1-phosphate <=> Diphosphate + UDP-glucose (R00289, EC 2.7.7.9). Catalysed by UTP--glucose-1-phosphate uridylyltransferase: UGP (124538839).
2. UDP-glucose => UDP-glucuronate. UDP-glucose + H2O + 2 NAD+ <=> UDP-glucuronate + 2 NADH + 2 H+ (R00286, EC 1.1.1.22). Catalysed by UDPglucose 6-dehydrogenase: sgl (124541472).
3. UDP-glucuronate => beta-D-Glucuronoside. UDP-glucuronate + ROH <=> UDP + beta-D-Glucuronoside (R01383, EC 2.4.1.17). Catalysed by glucuronosyltransferase: 124531682, 124532056, UGT48C1 (124533588), 124533894, UGT39B1 (124534435), UGT44A1 (124535499), 124535500, 124535501, UGT42A1 (124535502), Ugt2 (124538318), UGT47A1 (124538576), 124538789, 124538790, 124538917, 124538919, 124538927, 124538969, 124539079, 124539080, 124539157, 124539158, 124539159, 124539187, 124539188, 124539189, 124539196, 124539251, 124539252, 124539253, 124539254, 124539290, 124539297, 124539298, 124539299, 124539301, 124539316, 124539317, 124539335, 124539351, 124539364, 124539400, 124540219, 124541543, 124541579, 124541580.
4. beta-D-Glucuronoside => D-Glucuronate. H2O + beta-D-Glucuronoside <=> D-Glucuronate + Alcohol (R01478, EC 3.2.1.31). Catalysed by beta-glucuronidase: 124534319.
5. D-Glucuronate => L-Gulonate. L-Gulonate + NADP+ <=> D-Glucuronate + NADPH + H+ (R01481, EC 1.1.1.2). Catalysed by alcohol dehydrogenase (NADP+): LOC124538516 (124538516), LOC124538577 (124538577).
6. L-Gulonate => L-Gulono-1,4-lactone. L-Gulono-1,4-lactone + H2O <=> L-Gulonate (R02933, EC 3.1.1.17). Catalysed by gluconolactonase: LOC124538755 (124538755), LOC124538836 (124538836).
7. L-Gulono-1,4-lactone => Ascorbate. Reaction R03184 then R00647 or R10053. No gene is listed for this step.

## De novo pyrimidine biosynthesis, glutamine (+ PRPP) => UMP (module M00051, partly present)
1. L-Glutamine => Carbamoyl phosphate. 2 ATP + L-Glutamine + HCO3- + H2O <=> 2 ADP + Orthophosphate + L-Glutamate + Carbamoyl phosphate (R00575, EC 6.3.5.5). Catalysed by carbamoyl-phosphate synthase / aspartate carbamoyltransferase / dihydroorotase: rudimentary (124533798).
2. Carbamoyl phosphate => N-Carbamoyl-L-aspartate. Carbamoyl phosphate + L-Aspartate <=> Orthophosphate + N-Carbamoyl-L-aspartate (R01397, EC 2.1.3.2). Catalysed by carbamoyl-phosphate synthase / aspartate carbamoyltransferase / dihydroorotase: rudimentary.
3. N-Carbamoyl-L-aspartate => (S)-Dihydroorotate. (S)-Dihydroorotate + H2O <=> N-Carbamoyl-L-aspartate (R01993, EC 3.5.2.3). Catalysed by carbamoyl-phosphate synthase / aspartate carbamoyltransferase / dihydroorotase: rudimentary.
4. (S)-Dihydroorotate => Orotate. (S)-Dihydroorotate + Quinone <=> Orotate + Hydroquinone (R01868, EC 1.3.5.2). Catalysed by dihydroorotate dehydrogenase: Dhod (124543546).
5. Orotate + 5-Phospho-alpha-D-ribose 1-diphosphate => Orotidine 5'-phosphate. Orotidine 5'-phosphate + Diphosphate <=> Orotate + 5-Phospho-alpha-D-ribose 1-diphosphate (R01870, EC 2.4.2.10). Catalysed by uridine monophosphate synthetase: r-l (124529658).
6. Orotidine 5'-phosphate => UMP. Orotidine 5'-phosphate <=> UMP + CO2 (R00965, EC 4.1.1.23). Catalysed by uridine monophosphate synthetase: r-l.

## Heme biosynthesis, bacteria, glutamyl-tRNA => coproporphyrin III => heme (module M00926, partly present)
1. L-Glutamyl-tRNA(Glu) => (S)-4-Amino-5-oxopentanoate. Reaction R04109. No gene is listed for this step.
2. (S)-4-Amino-5-oxopentanoate => 5-Aminolevulinate. Reaction R02272. No gene is listed for this step.
3. 5-Aminolevulinate => Porphobilinogen. Reaction R00036 (124537915), as in step 2 of module M00868.
4. Porphobilinogen => Hydroxymethylbilane. Reaction R00084 (l(3)02640), as in step 3 of module M00868.
5. Hydroxymethylbilane => Uroporphyrinogen III. Reaction R03165 (Uros1), as in step 4 of module M00868.
6. Uroporphyrinogen III => Coproporphyrinogen III. Reaction R03197 (Urod), as in step 5 of module M00868.
7. Coproporphyrinogen III => Coproporphyrin III. Coproporphyrinogen III + 3 Oxygen <=> Coproporphyrin III + 3 Hydrogen peroxide (R04178, EC 1.3.3.15). Catalysed by protoporphyrinogen/coproporphyrinogen III oxidase: Ppox.
8. Coproporphyrin III => Fe-coproporphyrin III. Fe-coproporphyrin III + 2 H+ <=> Coproporphyrin III + Fe2+ (R11329, EC 4.99.1.9). Catalysed by protoporphyrin/coproporphyrin ferrochelatase: FeCH.
9. Fe-coproporphyrin III => Heme. Reaction R11522. No gene is listed for this step.

## NAD biosynthesis, tryptophan => quinolinate => NAD (module M00912, partly present)
1. L-Tryptophan => L-Formylkynurenine. L-Tryptophan + Oxygen <=> L-Formylkynurenine (R00678, EC 1.13.11.11). Catalysed by tryptophan 2,3-dioxygenase: vermilion (124538008).
2. L-Formylkynurenine => L-Kynurenine. L-Formylkynurenine + H2O <=> Formate + L-Kynurenine (R01959, EC 3.5.1.9). Catalysed by arylformamidase: 124537554.
3. L-Kynurenine => 3-Hydroxy-L-kynurenine. L-Kynurenine + Oxygen + NADPH + H+ <=> 3-Hydroxy-L-kynurenine + NADP+ + H2O (R01960, EC 1.14.13.9). Catalysed by kynurenine 3-monooxygenase: cn (124533593).
4. 3-Hydroxy-L-kynurenine => 3-Hydroxyanthranilate. 3-Hydroxy-L-kynurenine + H2O <=> 3-Hydroxyanthranilate + L-Alanine (R02668, EC 3.7.1.3). Catalysed by kynureninase: Kynu (124534685).
5. 3-Hydroxyanthranilate => 2-Amino-3-carboxymuconate semialdehyde. Reaction R02665. No gene is listed for this step.
6. 2-Amino-3-carboxymuconate semialdehyde => Quinolinate. Quinolinate + H2O <=> 2-Amino-3-carboxymuconate semialdehyde (R04293). Non-enzymatic.
7. Quinolinate => Nicotinate D-ribonucleotide. Reaction R03348. No gene is listed for this step.
8. Nicotinate D-ribonucleotide => Deamino-NAD+. ATP + Nicotinate D-ribonucleotide <=> Diphosphate + Deamino-NAD+ (R03005, EC 2.7.7.1, 2.7.7.18). Catalysed by nicotinamide mononucleotide adenylyltransferase: Nmnat (124539596).
9. Deamino-NAD+ => NAD+. ATP + Deamino-NAD+ + L-Glutamine + H2O <=> AMP + Diphosphate + NAD+ + L-Glutamate (R00257, EC 6.3.5.1). Catalysed by NAD+ synthase (glutamine-hydrolysing): Nadsyn (124544067).

## Lipoic acid biosynthesis, plants and bacteria, octanoyl-ACP => dihydrolipoyl-E2/H (module M00881, partly present)
1. Octanoyl-[acp] => [Lipoyl-carrier protein E2]-N6-octanoyl-L-lysine. Octanoyl-[acp] + Lipoyl-carrier protein E2 <=> [Lipoyl-carrier protein E2]-N6-octanoyl-L-lysine + Acyl-carrier protein (R12427, EC 2.3.1.181). Catalysed by lipoyltransferase 1: Lipt1.
2. [Lipoyl-carrier protein E2]-N6-octanoyl-L-lysine => Enzyme N6-(dihydrolipoyl)lysine. [Lipoyl-carrier protein E2]-N6-octanoyl-L-lysine + [Fe-S] cluster scaffold protein carrying a [4Fe-4S]2+ cluster + 2 S-Adenosyl-L-methionine + 2 Reduced [2Fe-2S] ferredoxin + 8 H+ <=> Enzyme N6-(dihydrolipoyl)lysine + [Fe-S] cluster scaffold protein + 2 Hydrogen sulfide + 4 Fe2+ + 2 L-Methionine + 2 5'-Deoxyadenosine + 2 Oxidized [2Fe-2S] ferredoxin (R12423, EC 2.8.1.8). Catalysed by lipoyl synthase: Las.
3. From the substrate of step 1: Octanoyl-[acp] => [Glycine cleavage system H]-N6-octanoyl-L-lysine. Reaction R12428 (Lipt2), as in step 1 of module M00883.
4. [Glycine cleavage system H]-N6-octanoyl-L-lysine => Dihydrolipoylprotein. Reaction R12424 (Las), as in step 2 of module M00883.

## Further reactions
  L-Glutamate => L-Glutamyl-tRNA(Glu). tRNA(Glu) + L-Glutamate + ATP <=> L-Glutamyl-tRNA(Glu) + Diphosphate + AMP (R05578, EC 6.1.1.17). Catalysed by glutamyl-tRNA synthetase: GluRS-m (124541545); bifunctional glutamyl/prolyl-tRNA synthetase: GluProRS (124538652).
  Malonyl-[acp] methyl ester => 3-Ketoglutaryl-[acp] methyl ester. Malonyl-[acp] methyl ester + Malonyl-[acyl-carrier protein] <=> 3-Ketoglutaryl-[acp] methyl ester + CO2 + Acyl-carrier protein (R10115, EC 2.3.1.179). Catalysed by 3-oxoacyl-[acyl-carrier-protein] synthase II: LOC124533413 (124533413).
  Glutaryl-[acp] methyl ester => 3-Ketopimeloyl-[acp] methyl ester. Glutaryl-[acp] methyl ester + Malonyl-[acyl-carrier protein] <=> 3-Ketopimeloyl-[acp] methyl ester + CO2 + Acyl-carrier protein (R10119, EC 2.3.1.179). Catalysed by 3-oxoacyl-[acyl-carrier-protein] synthase II: LOC124533413.
  Riboflavin => FMN. ATP + Riboflavin <=> ADP + FMN (R00549, EC 2.7.1.26). Catalysed by riboflavin kinase: Rfk (124538998).
  FMN => FAD. ATP + FMN <=> Diphosphate + FAD (R00161, EC 2.7.7.2). Catalysed by FAD synthetase: LOC124530295 (124530295).
  5-Methoxy-2-methyl-3-(all-trans-polyprenyl)benzene-1,4-diol => 3-Demethylubiquinol. 5-Methoxy-2-methyl-3-(all-trans-polyprenyl)benzene-1,4-diol + Reduced acceptor + Oxygen <=> 3-Demethylubiquinol + Acceptor + H2O (R12067, EC 1.14.99.60). Catalysed by 3-demethoxyubiquinol 3-hydroxylase: Coq7.
  D-Fructose 6-phosphate => D-Mannose 6-phosphate. D-Mannose 6-phosphate <=> D-Fructose 6-phosphate (R00772, EC 5.3.1.8). Catalysed by mannose-6-phosphate isomerase: Mpi (124535299).
  D-Mannose 6-phosphate <=> D-Mannose 1-phosphate (R01818, EC 5.4.2.8). Catalysed by phosphomannomutase: Pmm2 (124544565).
  D-Mannose 1-phosphate => GDP-mannose. GTP + D-Mannose 1-phosphate <=> Diphosphate + GDP-mannose (R00885, EC 2.7.7.13). Catalysed by mannose-1-phosphate guanylyltransferase: Gmppb (124538824), Gmppa (124540043).
  Dihydropteroate => Dihydrofolate. ATP + Dihydropteroate + L-Glutamate <=> ADP + Orthophosphate + Dihydrofolate (R02237, EC 6.3.2.17). Catalysed by folylpolyglutamate synthase: 124534292.
  Dihydrofolate <=> Tetrahydrofolate. Tetrahydrofolate + NAD+ <=> Dihydrofolate + NADH + H+ (R00936, EC 1.5.1.3). Catalysed by dihydrofolate reductase: Dhfr (124541099).
  Dihydrofolate <=> Tetrahydrofolate. Tetrahydrofolate + NADP+ <=> Dihydrofolate + NADPH + H+ (R00939, EC 1.5.1.3). Catalysed by dihydrofolate reductase: Dhfr.
  2-Oxo-3-hydroxy-4-phosphobutanoate <=> O-Phospho-4-hydroxy-L-threonine. O-Phospho-4-hydroxy-L-threonine + 2-Oxoglutarate <=> 2-Oxo-3-hydroxy-4-phosphobutanoate + L-Glutamate (R05085, EC 2.6.1.52). Catalysed by phosphoserine aminotransferase: Psat1 (124532521).
  Pyridoxine phosphate => Pyridoxal phosphate. Pyridoxine phosphate + Oxygen <=> Hydrogen peroxide + Pyridoxal phosphate (R00278, EC 1.4.3.5). Catalysed by pyridoxamine 5'-phosphate oxidase: Pnpo (124534114).
  Thiamin monophosphate => Thiamine. Thiamin monophosphate + H2O <=> Thiamine + Orthophosphate (R02135, EC 3.1.3.1). Catalysed by alkaline phosphatase: 124534161, 124534324, 124535549, 124536772, 124536776, 124540204, 124543770.
  Thiamine => Thiamin diphosphate. ATP + Thiamine <=> AMP + Thiamin diphosphate (R00619, EC 2.7.6.2). Catalysed by thiamine pyrophosphokinase: 124532327.
  L-Valine <=> 3-Methyl-2-oxobutanoic acid. L-Valine + 2-Oxoglutarate <=> 3-Methyl-2-oxobutanoic acid + L-Glutamate (R01214, EC 2.6.1.42). Catalysed by branched-chain amino acid aminotransferase: Bcat (124544069).
  3-Aminopropanal => beta-Alanine. 3-Aminopropanal + NAD+ + H2O <=> beta-Alanine + NADH + H+ (R00904, EC 1.2.1.3). Catalysed by aldehyde dehydrogenase (NAD+): 124531928, 124531929, 124531930, 124531942, 124531943, 124531945, 124531971, 124531973, Aldh (124534588).
  7,8-Dihydroneopterin 3'-triphosphate => 7,8-Dihydroneopterin. 7,8-Dihydroneopterin 3'-triphosphate + 3 H2O <=> 7,8-Dihydroneopterin + 3 Orthophosphate (R04620, EC 3.1.3.1). Catalysed by alkaline phosphatase: 124534161, 124534324, 124535549, 124536772, 124536776, 124540204, 124543770.
  Phylloquinol => Vitamin K1 epoxide. Gla protein + Vitamin K1 epoxide + H2O <=> Gla protein precursor + Phylloquinol + CO2 + Oxygen (R05144, EC 4.1.1.90). Catalysed by vitamin K-dependent gamma-carboxylase: 124530424.
  Vitamin K1 epoxide => Phylloquinone. Phylloquinone + Oxidized dithiothreitol + H2O <=> Vitamin K1 epoxide + Dithiothreitol (R03511, EC 1.17.4.4). Catalysed by vitamin-K-epoxide reductase (warfarin-sensitive): Vkor (124534157).
  Heme => Heme O. Heme + H2O + trans,trans-Farnesyl diphosphate <=> Heme O + Diphosphate (R07411, EC 2.5.1.141). Catalysed by heme o synthase: Cox10 (124533474).
  Heme O => Heme A. Heme O + H2O + 2 Acceptor <=> Heme A + 2 Reduced acceptor (R07412, EC 1.17.99.9). Catalysed by heme a synthase: 124543769.
  GTP => 7,8-Dihydroneopterin 3'-triphosphate. GTP + H2O <=> 7,8-Dihydroneopterin 3'-triphosphate + Formate (R00424, EC 3.5.4.16). Catalysed by GTP cyclohydrolase IA: Pu (124540746).
  7,8-Dihydroneopterin 3'-triphosphate => 6-Pyruvoyltetrahydropterin. 7,8-Dihydroneopterin 3'-triphosphate <=> 6-Pyruvoyltetrahydropterin + Triphosphate (R04286, EC 4.2.3.12). Catalysed by 6-pyruvoyltetrahydropterin/6-carboxytetrahydropterin synthase: purple (124530753).
  6-Pyruvoyltetrahydropterin => Tetrahydrobiopterin. Tetrahydrobiopterin + 2 NADP+ <=> 6-Pyruvoyltetrahydropterin + 2 NADPH + 2 H+ (R08208, EC 1.1.1.153). Catalysed by sepiapterin reductase: Sptr (124536787).
  Menaquinol => 2,3-Epoxymenaquinone. 2,3-Epoxymenaquinone + Gla protein + H2O <=> Menaquinol + Gla protein precursor + CO2 + Oxygen (R09991, EC 4.1.1.90). Catalysed by vitamin K-dependent gamma-carboxylase: 124530424.
  2,3-Epoxymenaquinone => Menaquinone. 2,3-Epoxymenaquinone + Dithiothreitol <=> Menaquinone + Oxidized dithiothreitol + H2O (R09992, EC 1.17.4.4). Catalysed by vitamin-K-epoxide reductase (warfarin-sensitive): Vkor.
  NAD+ => NADP+. ATP + NAD+ <=> ADP + NADP+ (R00104, EC 2.7.1.23). Catalysed by NAD+ kinase: 124536632, Nadk2 (124541097).
  Dihydrofolate <=> Folate. Dihydrofolate + NAD+ <=> Folate + NADH + H+ (R02235, EC 1.5.1.3). Catalysed by dihydrofolate reductase: Dhfr.
  Folate => Tetrahydrofolate. Tetrahydrofolate + 2 NAD+ <=> Folate + 2 NADH + 2 H+ (R00937, EC 1.5.1.3). Catalysed by dihydrofolate reductase: Dhfr.
  Tetrahydrofolate <=> THF-L-glutamate. ATP + Tetrahydrofolate + L-Glutamate <=> ADP + Orthophosphate + THF-L-glutamate (R00942, EC 6.3.2.17). Catalysed by folylpolyglutamate synthase: 124534292.
  Folate => Tetrahydrofolate. Tetrahydrofolate + 2 NADP+ <=> Folate + 2 NADPH + 2 H+ (R00940, EC 1.5.1.3). Catalysed by dihydrofolate reductase: Dhfr.
  Dihydrofolate <=> Folate. Dihydrofolate + NADP+ <=> Folate + NADPH + H+ (R02236, EC 1.5.1.3). Catalysed by dihydrofolate reductase: Dhfr.
  Enzyme N6-(dihydrolipoyl)lysine <=> Enzyme N6-(lipoyl)lysine. Enzyme N6-(dihydrolipoyl)lysine + NAD+ <=> Enzyme N6-(lipoyl)lysine + NADH + H+ (R07618, EC 1.8.1.4). Catalysed by dihydrolipoyl dehydrogenase: DLDH (124530163).
  Pyridoxal <=> Pyridoxal phosphate. Pyridoxal phosphate + H2O <=> Pyridoxal + Orthophosphate (R00173, EC 3.1.3.74). Catalysed by pyridoxal phosphate phosphatase PHOSPHO2: 124541749.
  Pyridoxal <=> Pyridoxal phosphate. ATP + Pyridoxal <=> ADP + Pyridoxal phosphate (R00174, EC 2.7.1.35). Catalysed by pyridoxine kinase: Pdxk (124534120).
  L-Methionine => S-Adenosyl-L-methionine. Orthophosphate + Diphosphate + S-Adenosyl-L-methionine <=> ATP + L-Methionine + H2O (R00177, EC 2.5.1.6). Catalysed by S-adenosylmethionine synthetase: Sam-S (124532213).
  Nicotinate => Nicotinate D-ribonucleotide. Nicotinate D-ribonucleotide + Diphosphate + ADP + Orthophosphate <=> Nicotinate + 5-Phospho-alpha-D-ribose 1-diphosphate + ATP + H2O + H+ (R01724, EC 6.3.4.21). Catalysed by nicotinate phosphoribosyltransferase: Naprt (124533838).
  Pyridoxine <=> Pyridoxine phosphate. ATP + Pyridoxine <=> ADP + Pyridoxine phosphate (R01909, EC 2.7.1.35). Catalysed by pyridoxine kinase: Pdxk.
  Pyridoxine <=> Pyridoxine phosphate. Pyridoxine + Orthophosphate <=> Pyridoxine phosphate + H2O (R01911, EC 3.1.3.74). Catalysed by pyridoxal phosphate phosphatase PHOSPHO2: 124541749.
  Retinol <=> Retinal. Retinol + NAD+ <=> Retinal + NADH + H+ (R02124, EC 1.1.1.105). Catalysed by all-trans-retinol dehydrogenase (NAD+): 124532269, 124536645, 124537092.
  3-(4-Hydroxyphenyl)pyruvate => Homogentisate. 3-(4-Hydroxyphenyl)pyruvate + Oxygen <=> Homogentisate + CO2 (R02521, EC 1.13.11.27). Catalysed by 4-hydroxyphenylpyruvate dioxygenase: 124534281, 124534358.
  L-Cysteine => [Enzyme]-S-sulfanylcysteine. [Enzyme]-cysteine + L-Cysteine <=> [Enzyme]-S-sulfanylcysteine + L-Alanine (R07460, EC 2.8.1.7). Catalysed by cysteine desulfurase: Nfs1 (124531037).
  Retinol <=> Retinal. Retinol + NADP+ <=> Retinal + NADPH + H+ (R08379, EC 1.1.1.300). Catalysed by retinol dehydrogenase 11: 124534904; retinol dehydrogenase 12: 124530414, 124530468, 124530751, 124534953, 124537205, 124539139, 124540337.
  7,8-Dihydrobiopterin => Tetrahydrobiopterin. Tetrahydrobiopterin + NADP+ <=> 7,8-Dihydrobiopterin + NADPH + H+ (R11765, EC 1.5.1.3). Catalysed by dihydrofolate reductase: Dhfr.
  THF-polyglutamate <=> THF-polyglutamate. ATP + THF-polyglutamate(n) + L-Glutamate <=> ADP + Orthophosphate + THF-polyglutamate(n+1) (R04241, EC 6.3.2.17). Catalysed by folylpolyglutamate synthase: 124534292.
  THF-polyglutamate => Tetrahydrofolate. THF-polyglutamate + (n-1) H2O <=> Tetrahydrofolate + (n-1) L-Glutamate (R04242, EC 3.4.19.9). Catalysed by gamma-glutamyl hydrolase: LOC124536057 (124536057).

## Modules complete in this genome
  Ubiquinone biosynthesis, eukaryotes, 4-hydroxybenzoate + polyprenyl-PP => ubiquinone (M00128)
  Adenine ribonucleotide biosynthesis, IMP => ADP,ATP (M00049)
  Pyrimidine ribonucleotide biosynthesis, UMP => UDP/UTP,CDP/CTP (M00052)
  C1-unit interconversion, eukaryotes (M00141)
  Glutathione biosynthesis, glutamate => glutathione (M00118)
  Coenzyme A biosynthesis, pantothenate => CoA (M00120)
  Heme biosynthesis, animals and fungi, glycine => heme (M00868)
  Tetrahydrobiopterin biosynthesis, GTP => BH4 (M00842)
  Lipoic acid biosynthesis, eukaryotes, octanoyl-ACP => dihydrolipoyl-H (M00882)
  Lipoic acid biosynthesis, animals and bacteria, octanoyl-ACP => dihydrolipoyl-H => dihydrolipoyl-E2 (M00883)
  Molybdenum cofactor biosynthesis, GTP => molybdenum cofactor (M00880)
